MAG1 (Sahak212/metabolic_models): adenine and adenosine salvage II
Organism: an organism or community that the file does not name
4 reactions.

1. AMP:diphosphate phospho-D-ribosyltransferase, EC 2.4.2.8
   PRPP + Adenine -> H+ + AMP + PPi  (cytosol)

2. GMP:diphosphate 5-phospho-alpha-D-ribosyltransferase, EC 2.4.2.8
   PRPP + Guanine -> H+ + PPi + GMP  (cytosol)

3. 1-(5'-Phosphoribosyl)-5-amino-4-imidazolecarboxamide:pyrophosphate phosphoribosyltransferase, EC 2.4.2.7
   PRPP + 5-Amino-4-imidazolecarboxyamide -> H+ + PPi + AICAR  (cytosol)

4. adenine phosphoribosyltransferase, EC 2.4.2.7
   H+ + PPi + AICAR <-> PRPP + C04051  (cytosol)